Phenylalanine, tyrosine and tryptophan biosynthesis in Streptococcus thermophilus (strain ATCC BAA-491 / LMD-9)
Subsystem of Path2Models BMID000000140502, a genome-scale metabolic model of Streptococcus thermophilus (strain ATCC BAA-491 / LMD-9). It holds 29 reactions and 39 genes.
The model assigns no subsystems; reactions are grouped by the KEGG pathway of their KEGG reaction, so a group may be only a fragment of its pathway. Arrows are two-way because the pipeline did not curate directions.

reaction | equation | compartment | EC | gene rule | PMID
L-serine hydro-lyase [adding 1-C-(indol-3-yl)glycerol 3-phosphate; L-tryptophan and glyceraldehyde-3-phosphate-forming] | H2O + D-glyceraldehyde 3-phosphate + L-tryptophan zwitterion ⇌ L-serine + (1S,2R)-1-C-(indol-3-yl)glycerol 3-phosphate(2-) | intracellular | 4.2.1.20 | STER_1548 or STER_1549 or MetaCyc_GJ9F_1548_MONOMER or MetaCyc_GJ9F_1549_MONOMER | -
(1S,2R)-1-C-(indol-3-yl)glycerol 3-phosphate D-glyceraldehyde-3-phosphate-lyase | indole + D-glyceraldehyde 3-phosphate ⇌ (1S,2R)-1-C-(indol-3-yl)glycerol 3-phosphate(2-) | intracellular | 4.1.2.8, 4.2.1.20 | STER_1548 or MetaCyc_GJ9F_1548_MONOMER or MetaCyc_GJ9F_1549_MONOMER | -
1-(2-Carboxyphenylamino)-1-deoxy-D-ribulose-5-phosphate carboxy-lyase(cyclizing) | H(+) + 1-(2-carboxylatophenylamino)-1-deoxy-D-ribulose 5-phosphate(3-) ⇌ CO(2) + H2O + (1S,2R)-1-C-(indol-3-yl)glycerol 3-phosphate(2-) | intracellular | 4.1.1.48 | STER_1551 or MetaCyc_GJ9F_1551_MONOMER | -
prephenate hydro-lyase (decarboxylating; phenylpyruvate-forming) | H(+) + prephenate ⇌ CO(2) + H2O + keto-phenylpyruvate | intracellular | 1.3.1.12, 4.2.1.51, 4.2.1.91 | STER_0697 or MetaCyc_GJ9F_697_MONOMER | -
L-arogenate hydro-lyase (decarboxylating; L-phenylalanine-forming) | H(+) + L-arogenate(1-) ⇌ CO(2) + H2O + L-phenylalanine | intracellular | 4.2.1.51, 4.2.1.91 | STER_0697 | -
Prephenate:NAD+ oxidoreductase(decarboxylating) | prephenate + NAD(+) ⇌ NADH(2-) + CO(2) + 3-(4-hydroxyphenyl)pyruvate | intracellular | 1.3.1.12, 1.3.1.43, 1.3.1.52 | STER_0692 or MetaCyc_GJ9F_692_MONOMER | -
L-tyrosine:2-oxoglutarate aminotransferase | 2-oxoglutarate + L-tyrosine zwitterion ⇌ 3-(4-hydroxyphenyl)pyruvate + L-glutamate | intracellular | 2.6.1.1, 2.6.1.5, 2.6.1.57, 2.6.1.9 | STER_1207 | -
Prephenate:NADP+ oxidoreductase(decarboxylating) | CO(2) + 3-(4-hydroxyphenyl)pyruvate + NADPH ⇌ NADP(+) + prephenate | intracellular | 1.3.1.13, 1.3.1.43 | STER_0692 | -
Shikimate:NADP+ 3-oxidoreductase | H(+) + NADPH + 3-Dehydroshikimate ⇌ NADP(+) + shikimate | intracellular | 1.1.1.25, 1.1.1.282 | STER_0689 or MetaCyc_GJ9F_689_MONOMER | -
ATP:shikimate 3-phosphotransferase | H(+) + 3-phosphoshikimate + ADP ⇌ ATP + shikimate | intracellular | 2.7.1.71 | STER_0696 or MetaCyc_GJ9F_696_MONOMER | -
Shikimate:pyrroloquinoline-quinone 3-oxidoreductase | 3-Dehydroshikimate + pyrroloquinoline quinol(3-) ⇌ pyrroloquinoline quinone + shikimate | intracellular | 1.1.5.8, 1.1.99.25 | STER_0689 | -
shikimate:NAD+ 3-oxidoreductase | H(+) + NADH(2-) + 3-Dehydroshikimate ⇌ shikimate + NAD(+) | intracellular | 1.1.1.-, 1.1.1.25, 1.1.1.282 | STER_0689 | -
L-phenylalanine:NAD+ oxidoreductase (deaminating) | H2O + NAD(+) + L-phenylalanine ⇌ H(+) + NADH(2-) + NH4(+) + keto-phenylpyruvate | intracellular | 1.4.1.20, 1.4.1.9 | STER_1207 | -
chorismate pyruvate-lyase (amino-accepting; anthranilate-forming) | H(+) + anthranilate + H2O + pyruvate ⇌ NH4(+) + chorismate(2-) | intracellular | 4.1.3.27 | STER_1553 or STER_1554 | -
5-O-(1-Carboxyvinyl)-3-phosphoshikimate phosphate-lyase (chorismate-forming) | chorismate(2-) + phosphate ⇌ 5-O-(1-carboxylatovinyl)-3-phosphonatoshikimate | intracellular | 4.2.3.5 | STER_0691 or MetaCyc_GJ9F_691_MONOMER | -
Phosphoenolpyruvate:3-phosphoshikimate 5-O-(1-carboxyvinyl)-transferase | 3-phosphoshikimate + phosphoenolpyruvate ⇌ 5-O-(1-carboxylatovinyl)-3-phosphonatoshikimate + phosphate | intracellular | 2.5.1.19 | STER_0695 or MetaCyc_GJ9F_695_MONOMER | -
Chorismate pyruvate-lyase (amino-accepting) | H(+) + anthranilate + pyruvate + L-glutamate ⇌ chorismate(2-) + L-glutamine zwitterion | intracellular | 4.1.3.27 | STER_1553 or STER_1554 or MetaCyc_GJ9F_1554_MONOMER or MetaCyc_GJ9F_1553_MONOMER | -
Chorismate pyruvatemutase | chorismate(2-) ⇌ prephenate | intracellular | 5.4.99.5 | STER_1146 or STER_1555 or MetaCyc_GJ9F_697_MONOMER | -
L-Phenylalanine:oxygen oxidoreductase (deaminating) | H2O + dioxygen + L-phenylalanine ⇌ NH4(+) + keto-phenylpyruvate + hydrogen peroxide | intracellular | 1.4.3.2 | STER_1207 | -
L-Tyrosine:oxygen oxidoreductase (deaminating) | H(+) + H2O + dioxygen + L-tyrosine zwitterion ⇌ H(+) + NH4(+) + 3-(4-hydroxyphenyl)pyruvate + hydrogen peroxide | intracellular | 1.4.3.2 | STER_1207 | -
L-tyrosine:pyruvate aminotransferase | pyruvate + L-tyrosine zwitterion ⇌ 3-(4-hydroxyphenyl)pyruvate + L-alanine zwitterion | intracellular | 2.6.1.58 | STER_1207 | -
L-phenylalanine:pyruvate aminotransferase | pyruvate + L-phenylalanine ⇌ keto-phenylpyruvate + L-alanine zwitterion | intracellular | 2.6.1.58 | STER_1207 | -
L-Phenylalanine:2-oxoglutarate aminotransferase | 2-oxoglutarate + L-phenylalanine ⇌ keto-phenylpyruvate + L-glutamate | intracellular | 2.6.1.1, 2.6.1.24, 2.6.1.42, 2.6.1.5, 2.6.1.57, 2.6.1.58, 2.6.1.60, 2.6.1.7, 2.6.1.9 | STER_1207 or MetaCyc_GJ9F_863_MONOMER or MetaCyc_GJ9F_45_MONOMER | -
L-serine hydro-lyase (adding indole; L-tryptophan-forming) | H2O + L-tryptophan zwitterion ⇌ indole + L-serine | intracellular | 4.2.1.122, 4.2.1.20 | STER_1549 or STER_1548 or MetaCyc_GJ9F_1548_MONOMER or MetaCyc_GJ9F_1549_MONOMER | -
Phosphoenolpyruvate:D-erythrose-4-phosphate C-(1-carboxyvinyl)transferase (phosphate hydrolysing, 2-carboxy-2-oxoethyl-forming) | H2O + D-erythrose 4-phosphate(2-) + phosphoenolpyruvate ⇌ 7-phospho-2-dehydro-3-deoxy-D-arabino-heptonate + phosphate | intracellular | 2.5.1.54, 4.1.2.15 | STER_1703 or STER_1704 or MetaCyc_GJ9F_1703_MONOMER or MetaCyc_GJ9F_1704_MONOMER | -
2-Dehydro-3-deoxy-D-arabino-heptonate 7-phosphate phosphate-lyase (cyclyzing) | (-)-3-dehydroquinate + phosphate ⇌ 7-phospho-2-dehydro-3-deoxy-D-arabino-heptonate | intracellular | 4.2.3.4, 4.6.1.3 | STER_0690 or MetaCyc_GJ9F_690_MONOMER | -
N-(5-Phospho-D-ribosyl)anthranilate:pyrophosphate phosphoribosyl-transferase | anthranilate + 5-phosphoribosyl diphosphate ⇌ diphosphate(3-) + N-(5-phosphonato-beta-D-ribosyl)anthranilate | intracellular | 2.4.2.18 | STER_1552 or MetaCyc_GJ9F_1552_MONOMER | -
N-(5-Phospho-beta-D-ribosyl)anthranilate ketol-isomerase | N-(5-phosphonato-beta-D-ribosyl)anthranilate ⇌ 1-(2-carboxylatophenylamino)-1-deoxy-D-ribulose 5-phosphate(3-) | intracellular | 5.3.1.24 | STER_1550 or MetaCyc_GJ9F_1550_MONOMER | -
3-Dehydroquinate hydro-lyase | H2O + 3-Dehydroshikimate ⇌ (-)-3-dehydroquinate | intracellular | 4.2.1.10 | STER_0688 or MetaCyc_GJ9F_688_MONOMER | -

Genes: STER_1548, STER_1549, MetaCyc_GJ9F_1548_MONOMER, MetaCyc_GJ9F_1549_MONOMER, STER_1207, STER_1703, STER_1704, MetaCyc_GJ9F_1703_MONOMER, MetaCyc_GJ9F_1704_MONOMER, STER_0691, MetaCyc_GJ9F_691_MONOMER, STER_1551, MetaCyc_GJ9F_1551_MONOMER, STER_1550, MetaCyc_GJ9F_1550_MONOMER, STER_1552, MetaCyc_GJ9F_1552_MONOMER, STER_1553, STER_1554, MetaCyc_GJ9F_1554_MONOMER, MetaCyc_GJ9F_1553_MONOMER, STER_1146, STER_1555, MetaCyc_GJ9F_697_MONOMER, STER_0697, STER_0692, MetaCyc_GJ9F_692_MONOMER, STER_0695, MetaCyc_GJ9F_695_MONOMER, STER_0696, MetaCyc_GJ9F_696_MONOMER, STER_0689, MetaCyc_GJ9F_689_MONOMER, STER_0688, MetaCyc_GJ9F_688_MONOMER, STER_0690, MetaCyc_GJ9F_690_MONOMER, MetaCyc_GJ9F_863_MONOMER, MetaCyc_GJ9F_45_MONOMER